AGORA2 Escherichia coli EC1735: Xenobiotics metabolism
Organism: Escherichia coli EC1735
37 reactions and 40 genes.

- 2-Aryl-2-methylmalonate + proton <=> 2-Arylpropionate + Carbon dioxide in the cytosol. 2-Aryl-2-methylmalonate carboxy-lyase, encoded by BE10_RS00985 or WP_001283490.1.
- Aldophosphamide + proton + Nicotinamide adenine dinucleotide - reduced <=> Alcophosphamide + Nicotinamide adenine dinucleotide in the cytosol. alcophosphamide:NAD+ oxidoreductase, encoded by BE10_RS22700 or BE10_RS16850 or BE10_RS00620 or BE10_RS04460 or BE10_RS15435.
- Water + Nicotinamide adenine dinucleotide + o-Formylbenzoic acid <=> 2 proton + Nicotinamide adenine dinucleotide - reduced + Phthalate in the cytosol. 2-carboxybenzaldehyde dehydrogenase, encoded by BE10_RS05410 or WP_000799956.1.
- Cyclohexylamine + Water + O2 => Cyclohexanone + Hydrogen peroxide + Ammonium in the cytosol. Cyclohexylamine:oxygen oxidoreductase (deaminating), encoded by BE10_RS09305 or WP_001094279.1.
- (1-Hydroxycyclohexan-1-yl)acetyl-CoA <=> Acetyl-CoA + Cyclohexanone + proton in the cytosol. (1-Hydroxycyclohexan-1-yl)acetyl-CoA cyclohexanone-lyase, encoded by WP_001013525.1 or BE10_RS22565.
- 6-Oxohexanoate + proton <=> Cyclohexan-1,2-dione + Water in the cytosol. cyclohexane-1,2-dione acylhydrolase (decyclizing), encoded by BE10_RS11450.
- cis-2-Chlorodienelactone <=> trans-2-Chlorodienelactone in the cytosol. cis-2-Chloro-4-carboxymethylenebut-2-en-1,4-olide cis-trans-isomerase, encoded by WP_001303591.1 or BE10_RS11455.
- cis-3-Chloro-2-propene-1-ol + Nicotinamide adenine dinucleotide <=> cis-3-Chloroallyl aldehyde + proton + Nicotinamide adenine dinucleotide - reduced in the cytosol. cis-3-Chloro-2-propene-1-ol:NAD+ oxidoreductase, encoded by BE10_RS16850 or BE10_RS04460 or BE10_RS00620 or BE10_RS22700 or BE10_RS15435.
- Cephalosporin C + Water <=> Acetate + Deacetylcephalosporin C + proton in the cytosol. Cephalosporin-C acetylhdrolase, encoded by WP_072140340.1.
- Dichloromethane + Water <=> 2 Hydrochloric Acid + formaldehyde in the cytosol. Dichloromethane chloride-lyase (chloride-hydrolysing), encoded by BE10_RS03145 or BE10_RS07085 or WP_000281680.1.
- formaldehyde + Mycothiol + Nicotinamide adenine dinucleotide <=> proton + Nicotinamide adenine dinucleotide - reduced + S-Formylmycothiol in the cytosol. formaldehyde:NAD+ oxidoreductase (mycothiol-formylating), encoded by BE10_RS05410 or WP_000799956.1.
- 5,6-Dihydro-5-fluorouracil + Water <=> alpha-Fluoro-beta-ureidopropionic acid + proton in the cytosol. 5,6-dihydro-5-fluorouracil amidohydrolase, encoded by BE10_RS01360.
- 5-Deoxy-5-fluorocytidine + Water + proton <=> 5-Deoxy-5-fluorouridine + Ammonium in the cytosol. 5-deoxy-5-fluorocytidine aminohydrolase, encoded by BE10_RS21695.
- Water + N-Formimino-L-aspartate <=> N-Formyl-L-aspartate + Ammonium in the cytosol. N-Formimino-L-aspartate iminohydrolase, encoded by BE10_RS21755.
- 5-Fluorodeoxyuridine + ATP <=> 5-Fluorodeoxyuridine monophosphate + ADP in the cytosol. ATP:5-fluorodeoxyuridine 5-phosphotransferase, encoded by WP_001173673.1.
- 5-Fluorouridine + ATP <=> 5-Fluorouridine monophosphate + ADP in the cytosol. ATP:5-fluorouridine 5-phosphotransferase, encoded by BE10_RS08320 or WP_000808390.1.
- 5-Fluorouracil + proton + 5-Phospho-alpha-D-ribose 1-diphosphate <=> 5-Fluorouridine monophosphate + Diphosphate in the cytosol. 5-fluorouridine monophosphate:diphosphate phospho-alpha-D-ribosyl-transferase, encoded by WP_000334221.1 or BE10_RS10635.
- ATP + Guanidinoethyl methyl phosphate <=> ADP + proton + N-Phosphoguanidinoethyl methyl phosphate in the cytosol. ATP:guanidinoethyyl-methyl-phosphate phosphotransferase, encoded by BE10_RS09675 or WP_000529576.1.
- 3-Hydroxyaminophenol <=> Aminohydroquinone in the cytosol. 3-(hydroxyamino)phenol hydroxymutase, encoded by WP_010904532.1.
- 4-Hydroxybenzoylformate + proton <=> 4-Hydroxybenzaldehyde (iJN746) + Carbon dioxide in the cytosol. 4-Hydroxybenzoylformate carboxy-lyase, encoded by BE10_RS13680.
- Chloral Hydrate + proton + Nicotinamide adenine dinucleotide - reduced => Trichloroethanol + Water + Nicotinamide adenine dinucleotide in the cytosol. Trichloroethanol:NAD+ Oxidoreductase (EC 1.1.1.1), encoded by BE10_RS15435 or BE10_RS22700 or BE10_RS04460 or BE10_RS00620 or BE10_RS16850.
- 2-Hydroxy-4-hydroxymethyl-benzaldehyde + Water + Nicotinamide adenine dinucleotide <=> 4-Hydroxymethylsalicylate + 2 proton + Nicotinamide adenine dinucleotide - reduced in the cytosol. 4-Hydroxymethylsalicylaldehyde: NAD+ Oxidoreductase, encoded by WP_000799956.1 or BE10_RS05410.
- 1-Hydroxy-2-naphthaldehyde + Water + Nicotinamide adenine dinucleotide <=> 1-Hydroxy-2-naphthoate + 2 proton + Nicotinamide adenine dinucleotide - reduced in the cytosol. 1-Hydroxy-2-naphthaldehyde: NAD+ Oxidoreductase, encoded by WP_000799956.1 or BE10_RS05410.
- 6-Oxo-2-hydroxycyclohexane-1-carboxyl-CoA + Water <=> 3-Hydroxypimelyl-CoA + proton in the cytosol. 2-hydroxy-6-oxocyclohexane-1-carbonyl-CoA hydrolase (decyclizing), encoded by BE10_RS11365 or BE10_RS22550.
- 4-Hydroxy-5-phenyltetrahydro-1,3-oxazin-2-one + Nicotinamide adenine dinucleotide <=> 5-Phenyl-1,3-oxazinane-2,4-dione + proton + Nicotinamide adenine dinucleotide - reduced in the cytosol. 4-hydroxy-5-phenyltetrahydro-1,3-oxazin-2-one:NAD+ oxidoreductase, encoded by BE10_RS22700 or BE10_RS16850 or BE10_RS00620 or BE10_RS04460 or BE10_RS15435.
- 3-Isopropylbut-3-enoyl-CoA + Water <=> 3-Isopropylbut-3-enoic acid + Coenzyme A + 2 proton in the cytosol. 3-Isopropylbut-3-enoyl-CoA thioesterase, encoded by BE10_RS22550 or BE10_RS11365.
- 2-Oxocyclohexane-1-carbonyl-CoA + Water <=> 2 proton + Pimeloyl-CoA in the cytosol. 2-Ketocyclohexane-1-carboxyl-CoA Hydrolase, encoded by BE10_RS11365 or BE10_RS22550.
- ATP + Deoxy-5-methylcytidylate <=> 5-Methyldeoxycytidine diphosphate + ADP in the cytosol. ATP:5-methyldeoxycytidine-5-phosphate phosphotransferase, encoded by WP_000224573.1.
- Water + 2-Hydroxy-3-methylbenzaldehyde + Nicotinamide adenine dinucleotide <=> 3-Methylsalicylate + 2 proton + Nicotinamide adenine dinucleotide - reduced in the cytosol. 3-Methylsalicylaldehyde: NAD+ Oxidoreductase, encoded by WP_000799956.1 or BE10_RS05410.
- 1-Naphthaldehyde + Water + Nicotinamide adenine dinucleotide <=> alpha-Naphthoic acid + 2 proton + Nicotinamide adenine dinucleotide - reduced in the cytosol. 1-Naphthaldehyde: NAD+ Oxidoreductase, encoded by BE10_RS05410 or WP_000799956.1.
- 2-Naphthaldehyde + Water + Nicotinamide adenine dinucleotide <=> beta-Naphthoic acid + 2 proton + Nicotinamide adenine dinucleotide - reduced in the cytosol. 2-Naphthaldehyde: NAD+ Oxidoreductase, encoded by WP_000799956.1 or BE10_RS05410.
- Water + Penicillin <=> proton + Penicilloic acid in the cytosol. Penicillin hydrolase, encoded by BE10_RS01360.
- Water + Penicillin G => Benzylpenicilloic acid + proton in the cytosol. Penicillin G Hydrolase, encoded by BE10_RS01360.
- 2-Phenyl-1,3-propanediol monocarbamate + Nicotinamide adenine dinucleotide <=> 3-Carbamoyl-2-phenylpropionaldehyde + proton + Nicotinamide adenine dinucleotide - reduced in the cytosol. 2-phenyl-1,3-propanediol monocarbamate:NAD+ oxidoreductase, encoded by BE10_RS16850 or BE10_RS00620 or BE10_RS04460 or BE10_RS22700 or BE10_RS15435.
- Nicotinamide adenine dinucleotide + trans-3-Chloro-2-propene-1-ol <=> proton + Nicotinamide adenine dinucleotide - reduced + trans-3-Chloroallyl aldehyde in the cytosol. trans-3-Chloro-2-propene-1-ol:NAD+ oxidoreductase, encoded by BE10_RS00620 or BE10_RS04460 or BE10_RS16850 or BE10_RS22700 or BE10_RS15435.
- 6-Thioinosine 5-monophosphate + Water + Nicotinamide adenine dinucleotide <=> 6-Thioxanthine 5-monophosphate + proton + Nicotinamide adenine dinucleotide - reduced in the cytosol. 6-thioinosine 5-monophosphate:NAD+ oxidoreductase, encoded by WP_001299507.1.
- ATP + Viomycin <=> ADP + proton + O-Phosphoviomycin in the cytosol. ATP:viomycin O-phosphotransferase, encoded by BE10_RS18705 or WP_000002907.1 or BE10_RS01960 or WP_000024297.1.